A KEGG organism pathway
Organism: Segatella bryantii (Prokaryotes > Bacteria > Bacteroidota > Segatella)
Genes are placed on KEGG's reference pathway by orthology. The organism may not use every step.
Only part of this genome's gene assignments is listed here. (part 2 of 5)

Reaction sequence 25
Step 2: O-Acetyl-L-serine + Hydrogen sulfide <=> L-Cysteine. O-Acetyl-L-serine + Hydrogen sulfide <=> L-Cysteine + Acetate (R00897, EC 2.5.1.47). Catalysed by cysteine synthase: cysK (L6471_03775), cysK (L6471_11705).

Reaction sequence 26
Step 1: Acetyl-CoA <=> Acetyl phosphate. Acetyl-CoA + Orthophosphate <=> CoA + Acetyl phosphate (R00230, EC 2.3.1.8). Catalysed by phosphate acetyltransferase: pta (L6471_13345).
Step 2: Acetyl phosphate <=> Acetate. ATP + Acetate <=> ADP + Acetyl phosphate (R00315, EC 2.7.2.1). Catalysed by acetate kinase: L6471_13340.

Reaction sequence 27
Step 1: (S)-Malate <=> Pyruvate + CO2. (S)-Malate + NADP+ <=> Pyruvate + CO2 + NADPH + H+ (R00216, EC 1.1.1.40). Catalysed by malate dehydrogenase (oxaloacetate-decarboxylating)(NADP+): L6471_09065.
Step 2: Pyruvate <=> Phosphoenolpyruvate. ATP + Pyruvate + Orthophosphate <=> AMP + Phosphoenolpyruvate + Diphosphate (R00206, EC 2.7.9.1). Catalysed by pyruvate, orthophosphate dikinase: ppdK (L6471_06635).

Reaction sequence 28
Step 1: Starch <=> D-Glucose 1-phosphate. Starch + Orthophosphate <=> Amylose + D-Glucose 1-phosphate (R02111, EC 2.4.1.1). Catalysed by glycogen phosphorylase: L6471_00100, glgP (L6471_06935); 4-alpha-glucanotransferase: L6471_05450; pullulanase: pulA (L6471_05460).
Step 2: D-Glucose 1-phosphate <=> D-Glucose 6-phosphate (R08639, EC 5.4.2.2). Catalysed by phosphoglucomutase: L6471_03960, L6471_07445.

Reaction sequence 29
Step 1: GDP-mannose <=> GDP-4-dehydro-6-deoxy-D-mannose. GDP-mannose <=> GDP-4-dehydro-6-deoxy-D-mannose + H2O (R00888, EC 4.2.1.47). Catalysed by GDPmannose 4,6-dehydratase: gmd (L6471_03970), gmd (L6471_04150).
Step 2: GDP-4-dehydro-6-deoxy-D-mannose <=> GDP-L-fucose. GDP-L-fucose + NADP+ <=> GDP-4-dehydro-6-deoxy-D-mannose + NADPH + H+ (R05692, EC 1.1.1.271). Catalysed by GDP-L-fucose synthase: L6471_03965, L6471_04140.

Reaction sequence 30
Step 1: UDP-glucose <=> UDP-alpha-D-galactose (R00291, EC 5.1.3.2). Catalysed by UDP-glucose 4-epimerase: galE (L6471_08650).
Step 2: UDP-alpha-D-galactose <=> UDP-alpha-D-galactofuranose (R00505, EC 5.4.99.9). Catalysed by UDP-galactopyranose mutase: glf (L6471_10745).

Reaction sequence 31 (genes listed for only part of it)
Step 1: GTP <=> Formamidopyrimidine nucleoside triphosphate. Reaction R00428 (folE), as in step 1 of reaction sequence 6.
Step 2: Formamidopyrimidine nucleoside triphosphate <=> 2,5-Diaminopyrimidine nucleoside triphosphate. Reaction R05046 (folE), as in step 2 of reaction sequence 6.
Step 3: 2,5-Diaminopyrimidine nucleoside triphosphate <=> 2,5-Diamino-6-(5'-triphosphoryl-3',4'-trihydroxy-2'-oxopentyl)-amino-4-oxopyrimidine. Reaction R05048 (folE), as in step 3 of reaction sequence 6.
Step 4: 2,5-Diamino-6-(5'-triphosphoryl-3',4'-trihydroxy-2'-oxopentyl)-amino-4-oxopyrimidine <=> 7,8-Dihydroneopterin 3'-triphosphate. Reaction R04639 (folE), as in step 4 of reaction sequence 6.
Step 5: 7,8-Dihydroneopterin 3'-triphosphate <=> Dihydroneopterin phosphate. Reaction R04638.
Step 6: Dihydroneopterin phosphate <=> 7,8-Dihydroneopterin. Reaction R04621.
Step 7: 7,8-Dihydroneopterin <=> 6-(Hydroxymethyl)-7,8-dihydropterin. 7,8-Dihydroneopterin <=> Glycolaldehyde + 6-(Hydroxymethyl)-7,8-dihydropterin (R03504, EC 4.1.2.25). Catalysed by 7,8-dihydroneopterin aldolase/epimerase/oxygenase: folB (L6471_12425).
Step 8: 6-(Hydroxymethyl)-7,8-dihydropterin <=> 6-Hydroxymethyl-7,8-dihydropterin diphosphate. ATP + 6-(Hydroxymethyl)-7,8-dihydropterin <=> AMP + 6-Hydroxymethyl-7,8-dihydropterin diphosphate (R03503, EC 2.7.6.3). Catalysed by 2-amino-4-hydroxy-6-hydroxymethyldihydropteridine diphosphokinase: L6471_07420, folK (L6471_12485).
Step 9: From the product of step 7: 6-(Hydroxymethyl)-7,8-dihydropterin <=> Dihydropteroate. 6-(Hydroxymethyl)-7,8-dihydropterin + 4-Aminobenzoate <=> Dihydropteroate + H2O (R03066, EC 2.5.1.15). Catalysed by dihydropteroate synthase: folP (L6471_13355).
Step 10: From the product of step 8: 6-Hydroxymethyl-7,8-dihydropterin diphosphate <=> Dihydropteroate. 6-Hydroxymethyl-7,8-dihydropterin diphosphate + 4-Aminobenzoate <=> Diphosphate + Dihydropteroate (R03067, EC 2.5.1.15). Catalysed by dihydropteroate synthase: folP.
Step 11: Dihydropteroate <=> Dihydrofolate. ATP + Dihydropteroate + L-Glutamate <=> ADP + Orthophosphate + Dihydrofolate (R02237, EC 6.3.2.12, 6.3.2.17). Catalysed by dihydrofolate synthase / folylpolyglutamate synthase: L6471_10030.
Step 12: Dihydrofolate <=> Tetrahydrofolate. Tetrahydrofolate + NAD+ <=> Dihydrofolate + NADH + H+ (R00936, EC 1.5.1.3). Catalysed by dihydrofolate reductase: L6471_12290. Alternatively: Tetrahydrofolate + NADP+ <=> Dihydrofolate + NADPH + H+ (R00939, EC 1.5.1.3). Catalysed by dihydrofolate reductase: L6471_12290.

Reaction sequence 32 (genes listed for only part of it)
Step 1: Acetyl-CoA + Oxaloacetate <=> Citrate. Reaction R00351 (L6471_10165), as in step 1 of reaction sequence 7.
Step 2: Citrate <=> Isocitrate. Reaction R01325 (L6471_10170), as in step 2 of reaction sequence 7. Then: Reaction R01900 (L6471_10170), as in step 2 of reaction sequence 7. Alternatively: Reaction R01324 (L6471_10170), as in step 2 of reaction sequence 7.
Step 3: Isocitrate <=> 2-Oxoglutarate. Reaction R01899 (L6471_05615), as in step 3 of reaction sequence 7. Then: Reaction R00268 (L6471_05615), as in step 3 of reaction sequence 7. Alternatively: Reaction R00267 (L6471_05615), as in step 3 of reaction sequence 7.
Step 4: 2-Oxoglutarate + Enzyme N6-(lipoyl)lysine => [Dihydrolipoyllysine-residue succinyltransferase] S-succinyldihydrolipoyllysine. Reaction R00621 then R03316 or R01700.
Step 5: [Dihydrolipoyllysine-residue succinyltransferase] S-succinyldihydrolipoyllysine => Succinyl-CoA + Enzyme N6-(dihydrolipoyl)lysine. Reaction R02570.
Step 6: Enzyme N6-(dihydrolipoyl)lysine <=> Enzyme N6-(lipoyl)lysine. Reaction R07618.
Alternative to steps 4-5: 2-Oxoglutarate <=> Succinyl-CoA. 2 Reduced ferredoxin + Succinyl-CoA + CO2 + 2 H+ <=> 2 Oxidized ferredoxin + 2-Oxoglutarate + CoA (R01197, EC 1.2.7.11, 1.2.7.3). Catalysed by 2-oxoglutarate/2-oxoacid ferredoxin oxidoreductase subunit alpha: L6471_01545; 2-oxoglutarate/2-oxoacid ferredoxin oxidoreductase subunit beta: L6471_01540; 2-oxoglutarate ferredoxin oxidoreductase subunit delta: L6471_01550; 2-oxoglutarate ferredoxin oxidoreductase subunit gamma: L6471_01535.
Step 7: Succinyl-CoA <=> Succinate. Reaction R00405 or R00432 or R00727 or R10343.
Step 8: Succinate <=> Fumarate. Quinone + Succinate <=> Hydroquinone + Fumarate (R02164, EC 1.3.5.1). Catalysed by succinate dehydrogenase flavoprotein subunit: L6471_14035; succinate dehydrogenase iron-sulfur subunit: L6471_14030; succinate dehydrogenase cytochrome b subunit: L6471_14040.
Step 9: Fumarate <=> (S)-Malate. (S)-Malate <=> Fumarate + H2O (R01082, EC 4.2.1.2). Catalysed by fumarate hydratase, class I: L6471_12385.
Step 10: (S)-Malate <=> Oxaloacetate. (S)-Malate + NAD+ <=> Oxaloacetate + NADH + H+ (R00342, EC 1.1.1.37). Catalysed by malate dehydrogenase: L6471_13115.

Reaction sequence 33 (genes listed for only part of it)
Step 1: Acetyl-CoA <=> Pyruvate. 2 Reduced ferredoxin + Acetyl-CoA + CO2 + 2 H+ <=> 2 Oxidized ferredoxin + Pyruvate + CoA (R01196, EC 1.2.7.1, 1.2.7.11). Catalysed by 2-oxoglutarate/2-oxoacid ferredoxin oxidoreductase subunit alpha: L6471_01545; 2-oxoglutarate/2-oxoacid ferredoxin oxidoreductase subunit beta: L6471_01540; pyruvate-ferredoxin/flavodoxin oxidoreductase: nifJ (L6471_07685). Alternatively: Pyruvate + CoA + Oxidized flavodoxin <=> Acetyl-CoA + CO2 + Reduced flavodoxin (R10866, EC 1.2.8.1). Catalysed by pyruvate-ferredoxin/flavodoxin oxidoreductase: nifJ.
Step 2: Pyruvate <=> Phosphoenolpyruvate. Reaction R00206 (ppdK), as in step 2 of reaction sequence 27.
Step 3: Phosphoenolpyruvate <=> Oxaloacetate. Reaction R00345.
Alternative to steps 2-3: Pyruvate <=> Oxaloacetate. ATP + Pyruvate + HCO3- <=> ADP + Orthophosphate + Oxaloacetate (R00344, EC 6.4.1.1). Catalysed by pyruvate carboxylase subunit B: L6471_11050.
Step 4: Oxaloacetate <=> (S)-Malate. Reaction R00342 (L6471_13115), as in step 10 of reaction sequence 32.
Step 5: (S)-Malate <=> Fumarate. Reaction R01082 (L6471_12385), as in step 9 of reaction sequence 32.
Step 6: Fumarate <=> Succinate. Reaction R02164 (L6471_14035, L6471_14030, L6471_14040), as in step 8 of reaction sequence 32.
Step 7: Succinate <=> Succinyl-CoA. Reaction R00405.
Step 8: Succinyl-CoA <=> 2-Oxoglutarate. Reaction R01197 (L6471_01545, L6471_01540, L6471_01550, L6471_01535), as in the alternative to steps 4-5 of reaction sequence 32.
Step 9: 2-Oxoglutarate <=> Isocitrate. Reaction R00267 (L6471_05615), as in step 3 of reaction sequence 7.
Step 10: Isocitrate <=> cis-Aconitate. Reaction R01900 (L6471_10170), as in step 2 of reaction sequence 7.
Step 11: cis-Aconitate <=> Citrate. Reaction R01325 (L6471_10170), as in step 2 of reaction sequence 7.
Step 12: Citrate <=> (3S)-Citryl-CoA. Reaction R01322.
Step 13: (3S)-Citryl-CoA <=> Oxaloacetate + Acetyl-CoA. Reaction R00354.

Reaction sequence 34 (genes listed for only part of it)
Step 1: 5-Phospho-alpha-D-ribose 1-diphosphate + L-Glutamine <=> 5-Phosphoribosylamine. 5-Phosphoribosylamine + Diphosphate + L-Glutamate <=> L-Glutamine + 5-Phospho-alpha-D-ribose 1-diphosphate + H2O (R01072, EC 2.4.2.14). Catalysed by amidophosphoribosyltransferase: L6471_00615, L6471_07755.
Step 2: 5-Phosphoribosylamine <=> 5'-Phosphoribosylglycinamide. ATP + 5-Phosphoribosylamine + Glycine <=> ADP + Orthophosphate + 5'-Phosphoribosylglycinamide (R04144, EC 6.3.4.13). Catalysed by phosphoribosylamine---glycine ligase: purD (L6471_05760).
Step 3: 5'-Phosphoribosylglycinamide <=> 5'-Phosphoribosyl-N-formylglycinamide. Formate + ATP + 5'-Phosphoribosylglycinamide <=> ADP + Orthophosphate + 5'-Phosphoribosyl-N-formylglycinamide (R06974, EC 6.3.1.21). Catalysed by phosphoribosylglycinamide formyltransferase 2: purT (L6471_12255).
Step 4: 5'-Phosphoribosyl-N-formylglycinamide <=> 2-(Formamido)-N1-(5'-phosphoribosyl)acetamidine. ATP + 5'-Phosphoribosyl-N-formylglycinamide + L-Glutamine + H2O <=> ADP + Orthophosphate + 2-(Formamido)-N1-(5'-phosphoribosyl)acetamidine + L-Glutamate (R04463, EC 6.3.5.3). Catalysed by phosphoribosylformylglycinamidine synthase: purL (L6471_05515).
Step 5: 2-(Formamido)-N1-(5'-phosphoribosyl)acetamidine <=> Aminoimidazole ribotide. ATP + 2-(Formamido)-N1-(5'-phosphoribosyl)acetamidine <=> ADP + Orthophosphate + Aminoimidazole ribotide (R04208, EC 6.3.3.1). Catalysed by phosphoribosylformylglycinamidine cyclo-ligase: L6471_06835.
Step 6: Aminoimidazole ribotide <=> 5-Carboxyamino-1-(5-phospho-D-ribosyl)imidazole. Reaction R07404.
Step 7: 5-Carboxyamino-1-(5-phospho-D-ribosyl)imidazole <=> 1-(5-Phospho-D-ribosyl)-5-amino-4-imidazolecarboxylate (R07405, EC 5.4.99.18). Catalysed by 5-(carboxyamino)imidazole ribonucleotide mutase: purE (L6471_04330).
Step 8: 1-(5-Phospho-D-ribosyl)-5-amino-4-imidazolecarboxylate <=> 1-(5'-Phosphoribosyl)-5-amino-4-(N-succinocarboxamide)-imidazole. ATP + 1-(5-Phospho-D-ribosyl)-5-amino-4-imidazolecarboxylate + L-Aspartate <=> ADP + Orthophosphate + 1-(5'-Phosphoribosyl)-5-amino-4-(N-succinocarboxamide)-imidazole (R04591, EC 6.3.2.6). Catalysed by phosphoribosylaminoimidazole-succinocarboxamide synthase: L6471_06850.
Step 9: 1-(5'-Phosphoribosyl)-5-amino-4-(N-succinocarboxamide)-imidazole <=> 1-(5'-Phosphoribosyl)-5-amino-4-imidazolecarboxamide. 1-(5'-Phosphoribosyl)-5-amino-4-(N-succinocarboxamide)-imidazole <=> Fumarate + 1-(5'-Phosphoribosyl)-5-amino-4-imidazolecarboxamide (R04559, EC 4.3.2.2). Catalysed by adenylosuccinate lyase: purB.
Step 10: 1-(5'-Phosphoribosyl)-5-amino-4-imidazolecarboxamide <=> 1-(5'-Phosphoribosyl)-5-formamido-4-imidazolecarboxamide. 10-Formyltetrahydrofolate + 1-(5'-Phosphoribosyl)-5-amino-4-imidazolecarboxamide <=> Tetrahydrofolate + 1-(5'-Phosphoribosyl)-5-formamido-4-imidazolecarboxamide (R04560, EC 2.1.2.3). Catalysed by phosphoribosylaminoimidazolecarboxamide formyltransferase / IMP cyclohydrolase: L6471_12810.
Step 11: 1-(5'-Phosphoribosyl)-5-formamido-4-imidazolecarboxamide <=> IMP. IMP + H2O <=> 1-(5'-Phosphoribosyl)-5-formamido-4-imidazolecarboxamide (R01127, EC 3.5.4.10). Catalysed by phosphoribosylaminoimidazolecarboxamide formyltransferase / IMP cyclohydrolase: L6471_12810.

Reaction sequence 35 (genes listed for only part of it)
Step 1: UDP-N-acetyl-alpha-D-glucosamine <=> UDP-3-O-(3-hydroxytetradecanoyl)-N-acetylglucosamine. (3R)-3-Hydroxytetradecanoyl-[acyl-carrier protein] + UDP-N-acetyl-alpha-D-glucosamine <=> Acyl-carrier protein + UDP-3-O-(3-hydroxytetradecanoyl)-N-acetylglucosamine (R04567, EC 2.3.1.129). Catalysed by UDP-N-acetylglucosamine acyltransferase: lpxA (L6471_06810).
Step 2: UDP-3-O-(3-hydroxytetradecanoyl)-N-acetylglucosamine <=> UDP-3-O-(3-hydroxytetradecanoyl)-D-glucosamine. UDP-3-O-(3-hydroxytetradecanoyl)-N-acetylglucosamine + H2O <=> UDP-3-O-(3-hydroxytetradecanoyl)-D-glucosamine + Acetate (R04587, EC 3.5.1.108). Catalysed by UDP-3-O-[3-hydroxymyristoyl] N-acetylglucosamine deacetylase / 3-hydroxyacyl-[acyl-carrier-protein] dehydratase: L6471_06815.
Step 3: UDP-3-O-(3-hydroxytetradecanoyl)-D-glucosamine <=> UDP-2,3-bis(3-hydroxytetradecanoyl)glucosamine. UDP-3-O-(3-hydroxytetradecanoyl)-D-glucosamine + (3R)-3-Hydroxytetradecanoyl-[acyl-carrier protein] <=> UDP-2,3-bis(3-hydroxytetradecanoyl)glucosamine + Acyl-carrier protein (R04550, EC 2.3.1.191). Catalysed by UDP-3-O-[3-hydroxymyristoyl] glucosamine N-acyltransferase: lpxD (L6471_06820).
Step 4: UDP-2,3-bis(3-hydroxytetradecanoyl)glucosamine <=> Lipid X. UDP-2,3-bis(3-hydroxytetradecanoyl)glucosamine + H2O <=> UMP + Lipid X (R04549, EC 3.6.1.54). Catalysed by UDP-2,3-diacylglucosamine hydrolase: L6471_13330.
Step 5: UDP-2,3-bis(3-hydroxytetradecanoyl)glucosamine + Lipid X <=> Lipid A disaccharide. UDP-2,3-bis(3-hydroxytetradecanoyl)glucosamine + Lipid X <=> UDP + Lipid A disaccharide (R04606, EC 2.4.1.182). Catalysed by lipid-A-disaccharide synthase: lpxB (L6471_11455).
Step 6: Lipid A disaccharide <=> 2,3,2'3'-Tetrakis(3-hydroxytetradecanoyl)-D-glucosaminyl-1,6-beta-D-glucosamine 1,4'-bisphosphate. ATP + Lipid A disaccharide <=> ADP + 2,3,2'3'-Tetrakis(3-hydroxytetradecanoyl)-D-glucosaminyl-1,6-beta-D-glucosamine 1,4'-bisphosphate (R04657, EC 2.7.1.130). Catalysed by tetraacyldisaccharide 4'-kinase: lpxK (L6471_06015).
Step 7: 2,3,2'3'-Tetrakis(3-hydroxytetradecanoyl)-D-glucosaminyl-1,6-beta-D-glucosamine 1,4'-bisphosphate <=> 3-Deoxy-D-manno-octulosonyl-lipid IV(A). 2,3,2'3'-Tetrakis(3-hydroxytetradecanoyl)-D-glucosaminyl-1,6-beta-D-glucosamine 1,4'-bisphosphate + CMP-3-deoxy-D-manno-octulosonate <=> 3-Deoxy-D-manno-octulosonyl-lipid IV(A) + CMP (R04658, EC 2.4.99.12). Catalysed by 3-deoxy-D-manno-octulosonic-acid transferase: L6471_13135.
Step 8: 3-Deoxy-D-manno-octulosonyl-lipid IV(A) <=> KDO2-lipid IVA. 3-Deoxy-D-manno-octulosonyl-lipid IV(A) + CMP-3-deoxy-D-manno-octulosonate <=> KDO2-lipid IVA + CMP (R05074, EC 2.4.99.13). Catalysed by 3-deoxy-D-manno-octulosonic-acid transferase: L6471_13135.
Step 9: KDO2-lipid IVA <=> Lauroyl-KDO2-lipid IV(A). Dodecanoyl-[acyl-carrier protein] + KDO2-lipid IVA <=> Lauroyl-KDO2-lipid IV(A) + Acyl-carrier protein (R05146, EC 2.3.1.241). Catalysed by Kdo2-lipid IVA lauroyltransferase/acyltransferase: L6471_04435.
Step 10: Lauroyl-KDO2-lipid IV(A) <=> KDO2-lipid A. Reaction R05075.

Reaction sequence 36 (genes listed for only part of it)
Step 1: alpha-D-Glucose <=> alpha-D-Glucose 6-phosphate. ATP + alpha-D-Glucose <=> ADP + alpha-D-Glucose 6-phosphate (R01786, EC 2.7.1.2). Catalysed by glucokinase: L6471_06250.
Step 2: alpha-D-Glucose 6-phosphate <=> D-Fructose 6-phosphate (R13199, EC 5.3.1.9). Catalysed by glucose-6-phosphate isomerase: L6471_11190.
Step 3: D-Fructose 6-phosphate <=> D-Fructose 1,6-bisphosphate. ATP + D-Fructose 6-phosphate <=> ADP + D-Fructose 1,6-bisphosphate (R00756, EC 2.7.1.11). Catalysed by 6-phosphofructokinase 1: pfkA (L6471_07075).
Step 4: D-Fructose 1,6-bisphosphate <=> Glycerone phosphate + D-Glyceraldehyde 3-phosphate (R01068, EC 4.1.2.13). Catalysed by fructose-bisphosphate aldolase, class II: L6471_12850.
Step 5: Glycerone phosphate <=> D-Glyceraldehyde 3-phosphate. Reaction R01015.
Step 6: D-Glyceraldehyde 3-phosphate <=> 3-Phospho-D-glyceroyl phosphate. D-Glyceraldehyde 3-phosphate + Orthophosphate + NAD+ <=> 3-Phospho-D-glyceroyl phosphate + NADH + H+ (R01061, EC 1.2.1.12). Catalysed by glyceraldehyde 3-phosphate dehydrogenase (phosphorylating): gap (L6471_06120).
Step 7: 3-Phospho-D-glyceroyl phosphate <=> 3-Phospho-D-glycerate. ATP + 3-Phospho-D-glycerate <=> ADP + 3-Phospho-D-glyceroyl phosphate (R01512, EC 2.7.2.3). Catalysed by phosphoglycerate kinase: L6471_07205.
Step 8: 3-Phospho-D-glycerate <=> 2-Phospho-D-glycerate. 2-Phospho-D-glycerate <=> 3-Phospho-D-glycerate (R01518, EC 5.4.2.12). Catalysed by 2,3-bisphosphoglycerate-independent phosphoglycerate mutase: gpmI (L6471_13565); 2,3-bisphosphoglycerate-independent phosphoglycerate mutase: L6471_09995.
Step 9: 2-Phospho-D-glycerate <=> Phosphoenolpyruvate. 2-Phospho-D-glycerate <=> Phosphoenolpyruvate + H2O (R00658, EC 4.2.1.11). Catalysed by enolase 1/2/3: eno (L6471_03555).
Step 10: Phosphoenolpyruvate <=> Pyruvate. ATP + Pyruvate <=> ADP + Phosphoenolpyruvate (R00200, EC 2.7.1.40). Catalysed by pyruvate kinase: pyk (L6471_10100).

Reaction sequence 37 (genes listed for only part of it)
Step 1: L-Glutamate <=> L-Glutamyl-tRNA(Glu). tRNA(Glu) + L-Glutamate + ATP <=> L-Glutamyl-tRNA(Glu) + Diphosphate + AMP (R05578, EC 6.1.1.17). Catalysed by glutamyl-tRNA synthetase: gltX (L6471_13140).
Step 2: L-Glutamyl-tRNA(Glu) <=> (S)-4-Amino-5-oxopentanoate. Reaction R04109 (hemA), as in step 1 of reaction sequence 5.
Step 3: (S)-4-Amino-5-oxopentanoate <=> 5-Aminolevulinate. Reaction R02272 (hemL), as in step 2 of reaction sequence 5.
Step 4: 5-Aminolevulinate <=> Porphobilinogen. Reaction R00036 (hemB), as in step 3 of reaction sequence 5.
Step 5: Porphobilinogen <=> Hydroxymethylbilane. Reaction R00084 (hemC), as in step 4 of reaction sequence 5.
Step 6: Hydroxymethylbilane <=> Uroporphyrinogen III. Reaction R03165 (L6471_00900, L6471_04615), as in step 5 of reaction sequence 5.
Step 7: Uroporphyrinogen III <=> Coproporphyrinogen III. Uroporphyrinogen III <=> Coproporphyrinogen III + 4 CO2 (R03197, EC 4.1.1.37). Catalysed by uroporphyrinogen decarboxylase: hemE (L6471_00915).
Step 8: Coproporphyrinogen III <=> Protoporphyrinogen IX. Coproporphyrinogen III + 2 S-Adenosyl-L-methionine <=> Protoporphyrinogen IX + 2 CO2 + 2 L-Methionine + 2 5'-Deoxyadenosine (R06895, EC 1.3.98.3). Catalysed by oxygen-independent coproporphyrinogen III oxidase: hemN (L6471_00330).
Step 9: Protoporphyrinogen IX <=> Protoporphyrin. Protoporphyrinogen IX + 3 Oxygen <=> Protoporphyrin + 3 Hydrogen peroxide (R03222, EC 1.3.3.4). Catalysed by protoporphyrinogen/coproporphyrinogen III oxidase: hemG (L6471_00325).
Step 10: Protoporphyrin <=> Heme. Reaction R00310.

Reaction sequence 38 (genes listed for only part of it)
Step 1: CO2 + D-Ribulose 1,5-bisphosphate <=> 3-Phospho-D-glycerate. Reaction R00024.
Step 2: 3-Phospho-D-glycerate <=> 3-Phospho-D-glyceroyl phosphate. Reaction R01512 (L6471_07205), as in step 7 of reaction sequence 36.
Step 3: 3-Phospho-D-glyceroyl phosphate <=> D-Glyceraldehyde 3-phosphate. Reaction R01061 (gap), as in step 6 of reaction sequence 36.
Step 4: D-Glyceraldehyde 3-phosphate <=> Glycerone phosphate. Reaction R01015.
Step 5: D-Glyceraldehyde 3-phosphate + Glycerone phosphate <=> D-Fructose 1,6-bisphosphate. Reaction R01068 (L6471_12850), as in step 4 of reaction sequence 36.
Step 6: D-Fructose 1,6-bisphosphate <=> D-Fructose 6-phosphate. D-Fructose 1,6-bisphosphate + H2O <=> D-Fructose 6-phosphate + Orthophosphate (R00762, EC 3.1.3.11). Catalysed by fructose-1,6-bisphosphatase III: L6471_07130.
Step 7: D-Fructose 6-phosphate + D-Glyceraldehyde 3-phosphate <=> D-Erythrose 4-phosphate + D-Xylulose 5-phosphate (R01067, EC 2.2.1.1). Catalysed by transketolase: L6471_01420, L6471_01425, L6471_10085.
Step 8: D-Erythrose 4-phosphate + Glycerone phosphate <=> Sedoheptulose 1,7-bisphosphate. Sedoheptulose 1,7-bisphosphate <=> Glycerone phosphate + D-Erythrose 4-phosphate (R01829, EC 4.1.2.13). Catalysed by fructose-bisphosphate aldolase, class II: L6471_12850.
Step 9: From the product of step 7: D-Erythrose 4-phosphate + D-Fructose 6-phosphate <=> Sedoheptulose 7-phosphate + D-Glyceraldehyde 3-phosphate. Reaction R08575.
Step 10: From the product of step 8: Sedoheptulose 1,7-bisphosphate <=> Sedoheptulose 7-phosphate. Reaction R01845.
Step 11: Sedoheptulose 7-phosphate + D-Glyceraldehyde 3-phosphate <=> D-Ribose 5-phosphate + D-Xylulose 5-phosphate (R01641, EC 2.2.1.1). Catalysed by transketolase: L6471_01420, L6471_01425, L6471_10085.
Step 12: D-Ribose 5-phosphate <=> D-Ribulose 5-phosphate (R01056, EC 5.3.1.6). Catalysed by ribose 5-phosphate isomerase B: rpiB (L6471_10090).
Step 13: From the product of step 11: D-Xylulose 5-phosphate <=> D-Ribulose 5-phosphate. D-Ribulose 5-phosphate <=> D-Xylulose 5-phosphate (R01529, EC 5.1.3.1). Catalysed by ribulose-phosphate 3-epimerase: rpe (L6471_06185).
Step 14: D-Ribulose 5-phosphate <=> D-Ribulose 1,5-bisphosphate. Reaction R01523.

Reaction sequence 39
Step 1: ADP <=> dADP. dADP + Thioredoxin disulfide + H2O <=> Thioredoxin + ADP (R02017, EC 1.17.4.1). Catalysed by ribonucleoside-diphosphate reductase alpha chain: L6471_12430.
Step 2: dADP <=> dATP. ATP + dADP <=> ADP + dATP (R01137, EC 2.7.4.6). Catalysed by nucleoside-diphosphate kinase: ndk.
Step 3: New starting compound: GDP <=> dGDP. dGDP + Thioredoxin disulfide + H2O <=> GDP + Thioredoxin (R02019, EC 1.17.4.1). Catalysed by ribonucleoside-diphosphate reductase alpha chain: L6471_12430.
Step 4: dGDP <=> dGTP. ATP + dGDP <=> ADP + dGTP (R01857, EC 2.7.4.6). Catalysed by nucleoside-diphosphate kinase: ndk.
Step 5: New starting compound: CDP <=> dCDP. dCDP + Thioredoxin disulfide + H2O <=> Thioredoxin + CDP (R02024, EC 1.17.4.1). Catalysed by ribonucleoside-diphosphate reductase alpha chain: L6471_12430.
Step 6: dCDP <=> dCTP. ATP + dCDP <=> ADP + dCTP (R02326, EC 2.7.4.6). Catalysed by nucleoside-diphosphate kinase: ndk.
Step 7: New starting compound: UDP <=> dUDP. dUDP + Thioredoxin disulfide + H2O <=> Thioredoxin + UDP (R02018, EC 1.17.4.1). Catalysed by ribonucleoside-diphosphate reductase alpha chain: L6471_12430.
Step 8: dUDP <=> dUTP. ATP + dUDP <=> ADP + dUTP (R02331, EC 2.7.4.6). Catalysed by nucleoside-diphosphate kinase: ndk.

Reaction sequence 40 (genes listed for only part of it)
Step 1: L-Aspartate <=> 4-Phospho-L-aspartate. Reaction R00480 (L6471_07150, thrA), as in step 1 of reaction sequence 4.
Step 2: 4-Phospho-L-aspartate <=> L-Aspartate 4-semialdehyde. Reaction R02291 (L6471_12000), as in step 2 of reaction sequence 4.
Step 3: L-Aspartate 4-semialdehyde <=> L-Homoserine. L-Homoserine + NAD+ <=> L-Aspartate 4-semialdehyde + NADH + H+ (R01773, EC 1.1.1.3). Catalysed by bifunctional aspartokinase / homoserine dehydrogenase 1: thrA. Alternatively: L-Homoserine + NADP+ <=> L-Aspartate 4-semialdehyde + NADPH + H+ (R01775, EC 1.1.1.3). Catalysed by bifunctional aspartokinase / homoserine dehydrogenase 1: thrA.
Step 4: L-Homoserine <=> O-Succinyl-L-homoserine. Succinyl-CoA + L-Homoserine <=> CoA + O-Succinyl-L-homoserine (R01777, EC 2.3.1.46). Catalysed by homoserine O-succinyltransferase/O-acetyltransferase: metA (L6471_10185).
Step 5: O-Succinyl-L-homoserine <=> L-Cystathionine. Reaction R03260.
Step 6: From the product of step 3: L-Homoserine <=> O-Phospho-L-homoserine. Reaction R01771.
Step 7: O-Phospho-L-homoserine <=> L-Cystathionine. Reaction R13363.
Step 8: L-Cystathionine <=> L-Homocysteine. L-Cystathionine + H2O <=> L-Homocysteine + Ammonia + Pyruvate (R01286, EC 4.4.1.13). Catalysed by cysteine-S-conjugate beta-lyase: L6471_04375, L6471_13125.
Step 9: L-Homocysteine <=> L-Methionine. 5-Methyltetrahydrofolate + L-Homocysteine <=> Tetrahydrofolate + L-Methionine (R00946, EC 2.1.1.13). Catalysed by 5-methyltetrahydrofolate--homocysteine methyltransferase: metH (L6471_08530). Alternatively: 5-Methyltetrahydropteroyltri-L-glutamate + L-Homocysteine <=> Tetrahydropteroyltri-L-glutamate + L-Methionine (R04405, EC 2.1.1.14). Catalysed by 5-methyltetrahydropteroyltriglutamate--homocysteine methyltransferase: metE (L6471_09035).

Reaction sequence 41 (genes listed for only part of it)
Step 1: Cob(II)yrinate a,c diamide <=> Adenosyl cobyrinate a,c diamide. Reaction R12184.
Step 2: Adenosyl cobyrinate a,c diamide <=> Adenosyl cobyrinate hexaamide. Reaction R05225.
Step 3: Adenosyl cobyrinate hexaamide <=> Adenosyl cobinamide. ATP + Adenosyl cobyrinate hexaamide + (R)-1-Aminopropan-2-ol <=> ADP + Orthophosphate + Adenosyl cobinamide (R07302, EC 6.3.1.10). Catalysed by adenosylcobinamide-phosphate synthase: cbiB (L6471_08865).
Step 4: Adenosyl cobinamide <=> Adenosyl cobinamide phosphate. Adenosyl cobinamide + ATP <=> Adenosyl cobinamide phosphate + ADP (R05221, EC 2.7.1.156). Catalysed by adenosylcobinamide kinase / adenosylcobinamide-phosphate guanylyltransferase: cobU (L6471_10365). Alternatively: Adenosyl cobinamide + GTP <=> Adenosyl cobinamide phosphate + GDP (R06558, EC 2.7.1.156). Catalysed by adenosylcobinamide kinase / adenosylcobinamide-phosphate guanylyltransferase: cobU.
Alternative to steps 3-4: Adenosyl cobyrinate hexaamide <=> Adenosyl cobinamide phosphate. Adenosyl cobyrinate hexaamide + D-1-Aminopropan-2-ol O-phosphate + ATP <=> Adenosyl cobinamide phosphate + ADP + Orthophosphate (R06529, EC 6.3.1.10). Catalysed by adenosylcobinamide-phosphate synthase: cbiB.
Step 5: Adenosyl cobinamide phosphate <=> Adenosine-GDP-cobinamide. Adenosyl cobinamide phosphate + GTP <=> Adenosine-GDP-cobinamide + Diphosphate (R05222, EC 2.7.7.62). Catalysed by adenosylcobinamide kinase / adenosylcobinamide-phosphate guanylyltransferase: cobU.
Step 6: New starting compound: Dimethylbenzimidazole <=> N1-(5-Phospho-alpha-D-ribosyl)-5,6-dimethylbenzimidazole. Nicotinate D-ribonucleotide + Dimethylbenzimidazole <=> Nicotinate + N1-(5-Phospho-alpha-D-ribosyl)-5,6-dimethylbenzimidazole + H+ (R04148, EC 2.4.2.21). Catalysed by nicotinate-nucleotide--dimethylbenzimidazole phosphoribosyltransferase: L6471_10370.
Step 7: N1-(5-Phospho-alpha-D-ribosyl)-5,6-dimethylbenzimidazole <=> alpha-Ribazole. N1-(5-Phospho-alpha-D-ribosyl)-5,6-dimethylbenzimidazole + H2O <=> alpha-Ribazole + Orthophosphate (R04594, EC 3.1.3.73). Catalysed by alpha-ribazole phosphatase: L6471_10380.
Step 8: Adenosine-GDP-cobinamide + alpha-Ribazole <=> Cobamide coenzyme. Cobamide coenzyme + GMP <=> Adenosine-GDP-cobinamide + alpha-Ribazole (R05223, EC 2.7.8.26). Catalysed by adenosylcobinamide-GDP ribazoletransferase: cobS (L6471_10375).

Reaction sequence 42 (genes listed for only part of it)
Step 1: D-Glyceraldehyde 3-phosphate + Pyruvate <=> 1-Deoxy-D-xylulose 5-phosphate. Pyruvate + D-Glyceraldehyde 3-phosphate <=> 1-Deoxy-D-xylulose 5-phosphate + CO2 (R05636, EC 2.2.1.7). Catalysed by 1-deoxy-D-xylulose-5-phosphate synthase: L6471_04855, dxs (L6471_11665).
Step 2: 1-Deoxy-D-xylulose 5-phosphate <=> 2-C-Methyl-D-erythritol 4-phosphate. 2-C-Methyl-D-erythritol 4-phosphate + NADP+ <=> 1-Deoxy-D-xylulose 5-phosphate + NADPH + H+ (R05688, EC 1.1.1.267). Catalysed by 1-deoxy-D-xylulose-5-phosphate reductoisomerase: L6471_05180.
Step 3: 2-C-Methyl-D-erythritol 4-phosphate <=> 4-(Cytidine 5'-diphospho)-2-C-methyl-D-erythritol. 2-C-Methyl-D-erythritol 4-phosphate + CTP <=> 4-(Cytidine 5'-diphospho)-2-C-methyl-D-erythritol + Diphosphate (R05633, EC 2.7.7.60). Catalysed by 2-C-methyl-D-erythritol 4-phosphate cytidylyltransferase: L6471_05280, L6471_05365, L6471_06325.
Step 4: 4-(Cytidine 5'-diphospho)-2-C-methyl-D-erythritol <=> 2-Phospho-4-(cytidine 5'-diphospho)-2-C-methyl-D-erythritol. 4-(Cytidine 5'-diphospho)-2-C-methyl-D-erythritol + ATP <=> 2-Phospho-4-(cytidine 5'-diphospho)-2-C-methyl-D-erythritol + ADP (R05634, EC 2.7.1.148). Catalysed by 4-diphosphocytidyl-2-C-methyl-D-erythritol kinase: ispE (L6471_09635).
Step 5: 2-Phospho-4-(cytidine 5'-diphospho)-2-C-methyl-D-erythritol <=> 2-C-Methyl-D-erythritol 2,4-cyclodiphosphate. 2-Phospho-4-(cytidine 5'-diphospho)-2-C-methyl-D-erythritol <=> 2-C-Methyl-D-erythritol 2,4-cyclodiphosphate + CMP (R05637, EC 4.6.1.12). Catalysed by 2-C-methyl-D-erythritol 2,4-cyclodiphosphate synthase: ispF (L6471_05340).
Step 6: 2-C-Methyl-D-erythritol 2,4-cyclodiphosphate <=> 1-Hydroxy-2-methyl-2-butenyl 4-diphosphate. 2-C-Methyl-D-erythritol 2,4-cyclodiphosphate + 2 Reduced ferredoxin <=> 1-Hydroxy-2-methyl-2-butenyl 4-diphosphate + H2O + 2 Oxidized ferredoxin (R08689, EC 1.17.7.1). Catalysed by (E)-4-hydroxy-3-methylbut-2-enyl-diphosphate synthase: L6471_04325. Alternatively: 1-Hydroxy-2-methyl-2-butenyl 4-diphosphate + H2O + Oxidized flavodoxin <=> 2-C-Methyl-D-erythritol 2,4-cyclodiphosphate + Reduced flavodoxin (R10859, EC 1.17.7.3). Catalysed by (E)-4-hydroxy-3-methylbut-2-enyl-diphosphate synthase: L6471_04325.
Step 7: 1-Hydroxy-2-methyl-2-butenyl 4-diphosphate <=> Isopentenyl diphosphate. 1-Hydroxy-2-methyl-2-butenyl 4-diphosphate + 2 Reduced ferredoxin + 2 H+ <=> Isopentenyl diphosphate + 2 Oxidized ferredoxin + H2O (R05884, EC 1.17.7.4). Catalysed by 4-hydroxy-3-methylbut-2-en-1-yl diphosphate reductase: L6471_12350.
Step 8: Isopentenyl diphosphate <=> Dimethylallyl diphosphate. Reaction R01123.

Reaction sequence 43 (genes listed for only part of it)
Step 1: Sulfur-carrier protein <=> Adenylyl-[sulfur-carrier protein]. Reaction R07459.
Step 2: Adenylyl-[sulfur-carrier protein] <=> Thiocarboxy-[sulfur-carrier protein]. Reaction R07461.
Step 3: New starting compound: L-Tyrosine <=> Iminoglycine. L-Tyrosine + S-Adenosyl-L-methionine + Reduced acceptor <=> Iminoglycine + 4-Cresol + 5'-Deoxyadenosine + L-Methionine + Acceptor (R10246, EC 4.1.99.19). Catalysed by 2-iminoacetate synthase: thiH (L6471_00710).

Name of this pathway: Metabolic pathways - Segatella bryantii
KEGG pathway pby01100
